SRR9274667.asm1 (Gibbons-Lab/2021_microbiome_course_data): Cofactor and Prosthetic Group Metabolism
Organism: an organism or community that the file does not name
19 reactions and 22 genes.
The model file names no subsystems; reactions are grouped by the subsystem or pathway that their identifiers have in BiGG, VMH, KEGG or MetaCyc, so a group may be only a fragment of its pathway.

- 2-Amino-4-hydroxy-6-(erythro-1,2,3-trihydroxypropyl)dihydropteridine triphosphate + 3 H2O → Dihydroneopterin + 2 H+ + 3 Phosphate in the cytosol. Alkaline phosphatase (Dihydroneopterin), encoded by k141_311_6.
- ATP + Dephospho-CoA → ADP + CoA + H+ in the cytosol. Dephospho-CoA kinase, encoded by k141_136_195.
- GTP + 3 H2O → 2 5 Diamino 6 hydroxy 4 5 phosphoribosylamino pyrimidine + Formate + 2 H+ + Diphosphate in the cytosol. GTP cyclohydrolase II, encoded by k141_457_14.
- ATP + GTP → AMP + Guanosine 3'-diphosphate 5'-triphosphate + H+ in the cytosol. ATP:GTP 3'-diphosphotransferase (EC 2.7.6.5), encoded by k141_376_167.
- H2O + NMN → Phosphate + N Ribosylnicotinamide in the cytosol. Nicotinamide ribonucleotide phosphohydrolase, encoded by k141_514_55.
- Phosphate + N Ribosylnicotinamide ⇌ Nicotinamide + Alpha-D-Ribose 1-phosphate + H+ in the cytosol. Purine-nucleoside phosphorylase, encoded by k141_232_21.
- Nicotinate D-ribonucleoside + Phosphate ⇌ Nicotinate + Alpha-D-Ribose 1-phosphate + H+ in the cytosol. Nucleotide phosphatase, encoded by k141_232_21.
- Beta-Alanine + ATP + (R)-Pantoate → AMP + (R)-Pantothenate + Diphosphate + H+ in the cytosol. Pantothenate synthase, encoded by k141_307_43.
- ATP + (R)-Pantothenate → D-4'-Phosphopantothenate + ADP + H+ in the cytosol. Pantothenate kinase, encoded by k141_136_61.
- D-4'-Phosphopantothenate + CTP + L-Cysteine → N-((R)-4-Phosphopantothenoyl)-L-cysteine + CMP + Diphosphate + H+ in the cytosol. Phosphopantothenate-cysteine ligase, encoded by k141_219_17.
- ATP + Pyridoxal → ADP + Pyridoxal 5'-phosphate + H+ in the cytosol. Pyridoxal kinase, encoded by k141_235_67.
- 4-(1-D-Ribitylamino)-5-aminouracil + 3,4-dihydroxy-2-butanone 4-phosphate → 6,7-Dimethyl-8-(1-D-ribityl)lumazine + 2 H2O + Phosphate in the cytosol. Riboflavin synthase, encoded by k141_307_19.
- Fe2+ + Staphyloferrin A ⇌ Iron bound extracellular staphyloferrin A in the extracellular space. Staphyloferrin A Mediated Iron Acquisition, encoded by k141_83_45.
- Fe2+ + Staphyloferrin B ⇌ Iron bound extracellular staphyloferrin B in the extracellular space. Staphyloferrin B Mediated Iron Acquisition, encoded by k141_83_45.
- 2 Superoxide anion + 2 H+ → Hydrogen peroxide + O2 in the cytosol. Superoxide dismutase, encoded by k141_35_11.
- Hydrogen peroxide + Reduced thioredoxin → 2 H2O + Oxidized thioredoxin in the cytosol. Hydrogen peroxide reductase (thioredoxin) (EC 1.11.1.15, 1.11.1.16), encoded by k141_232_91 or k141_288_88 or k141_376_215 or (k141_136_208 and k141_232_91) or (k141_136_208 and k141_376_215) or (k141_232_91 and k141_288_88) or (k141_288_88 and k141_376_215) or (k141_288_87 and k141_288_88 and k141_376_215).
- GcvH N6-(lipoyl)lysine + Glycine + H+ → CO2 + S-Aminomethyldihydrolipoylprotein (gcvH) in the cytosol. Glycine-cleavage complex, encoded by k141_518_26 and k141_559_21.
- S-Aminomethyldihydrolipoylprotein (gcvH) + 5,6,7,8-Tetrahydrofolate → Dihydrolipolprotein (gcvH) + 5,10-Methylenetetrahydrofolate + Ammonium in the cytosol. Glycine cleavage complex, encoded by k141_232_50 and k141_559_21.
- Dihydrolipolprotein (gcvH) + NAD+ ⇌ GcvH N6-(lipoyl)lysine + H+ + NADH in the cytosol. Glycine-cleavage complex, encoded by k141_559_21 and k141_83_48.